Cardiolipin Biosynthesis CL(15:0/i-16:0/18:2(9Z,11Z)/25:0) (SMP0279548)

Organism: Mus musculus
Category: Metabolite Pathway / Metabolic

Description:
Cardiolipin (CL) is an important component of the inner mitochondrial membrane where it constitutes about 20% of the total lipid composition. It is essential for the optimal function of numerous enzymes that are involved in mitochondrial energy metabolism (Wikipedia). Cardiolipin biosynthesis occurs mainly in the mitochondria, but there also exists an alternative synthesis route for CDP-diacylglycerol that takes place in the endoplasmic reticulum. This second route may supplement this pathway. All membrane-localized enzymes are coloured dark green in the image. First, dihydroxyacetone phosphate (or glycerone phosphate) from glycolysis is used by the cytosolic enzyme glycerol-3-phosphate dehydrogenase [NAD(+)] to synthesize sn-glycerol 3-phosphate. Second, the mitochondrial outer membrane enzyme glycerol-3-phosphate acyltransferase esterifies an acyl-group to the sn-1 position of sn-glycerol 3-phosphate to form 1-acyl-sn-glycerol 3-phosphate (lysophosphatidic acid or LPA). Third, the enzyme 1-acyl-sn-glycerol-3-phosphate acyltransferase converts LPA into phosphatidic acid (PA or 1,2-diacyl-sn-glycerol 3-phosphate) by esterifying an acyl-group to the sn-2 position of the glycerol backbone. PA is then transferred to the inner mitochondrial membrane to continue cardiolipin synthesis. Fourth, magnesium-dependent phosphatidate cytidylyltransferase catalyzes the conversion of PA into CDP-diacylglycerol. Fifth, CDP-diacylglycerol--glycerol-3-phosphate 3-phosphatidyltransferase synthesizes phosphatidylglycerophosphate (PGP). Sixth, phosphatidylglycerophosphatase and protein-tyrosine phosphatase dephosphorylates PGP to form phosphatidylglycerol (PG). Last, cardiolipin synthase catalyzes the synthesis of cardiolipin by transferring a phosphatidyl group from a second CDP-diacylglycerol to PG. It requires a divalent metal cation cofactor.

References:
PMID 3027100, PMID 3755721, PMID 3015943, PMID 1721057, PMID 16682971, PMID 16141072